1407462.3 (emmamglass/PATHGENN): Purine metabolism
Organism: Helicobacter pylori BM012A
59 reactions and 39 genes.
The model file names no subsystems; reactions are grouped by the subsystem or pathway that their identifiers have in BiGG, VMH, KEGG or MetaCyc, so a group may be only a fragment of its pathway.
Gene identifiers with a prefix, such as heb:U063_0128, appear to be sequence matches in KEGG and can belong to other species.

1. Phosphoribosylglycinamide Synthetase, EC 6.3.4.13
   Glycine + 5-Phosphoribosylamine + ATP → GAR + ADP + Phosphate + H+  (cytosol)
   Genes: heb:U063_0128

2. Allantoinase, EC 3.5.2.5
   (S)-(+)-allantoin + H2O → Allantoate + H+  (cytosol)
   Genes: elq:Ga0102493_11601

3. Atp:Damp Phosphotransferase, EC 2.7.4.11, 2.7.4.3
   dAMP + ATP + H+ ⇌ dADP + ADP  (cytosol)
   Genes: heb:U063_0922

4. Dadp Phosphotransferase, EC 2.7.4.6
   ATP + dADP ⇌ dATP + ADP  (cytosol)
   Genes: hpa:HPAG1_0192

5. 2'-Deoxyadenosine 5'-diphosphate:oxidized-thioredoxin, EC 1.17.4.1
   ADP + trdrd ⇌ H2O + dADP + trdox  (cytosol)
   Genes: heb:U063_1405 or heb:U063_0984

6. 2'-Deoxyguanosine 5'-diphosphate:oxidized-thioredoxin, EC 1.17.4.1
   GDP + trdrd ⇌ H2O + dGDP + trdox  (cytosol)
   Genes: heb:U063_1405 or heb:U063_0984

7. Dgmp Phosphotransferase, EC 2.7.4.12, 2.7.4.8
   dGMP + ATP + H+ ⇌ dGDP + ADP  (cytosol)
   Genes: hpa:HPAG1_0324

8. Dgdp Phosphotransferase, EC 2.7.4.6
   ATP + dGDP ⇌ dGTP + ADP  (cytosol)
   Genes: hpa:HPAG1_0192

9. 2'-Deoxyguanosine 5'-triphosphate diphosphohydrolase, EC 3.6.1.-, 3.6.1.19
   H2O + dGTP → PPi + 2 H+ + dGMP  (cytosol)
   Genes: hhm:BN341_17700

10. 2'-Deoxyguanosine 5'-monophosphate phosphohydrolase, EC 3.1.3.5
   H2O + dGMP → Phosphate + Deoxyguanosine  (cytosol)
   Genes: tnr:Thena_1171 or hsd:SD1D_2073 or heb:U063_0746

11. Adenylokinase, EC 2.7.4.3
   ATP + AMP + H+ ⇌ 2 ADP  (cytosol)
   Genes: heb:U063_0922

12. APS:ATP adenylyltransferase, EC 2.7.7.53
   APS + ATP → Sulfate + AppppA + H+  (cytosol)
   Genes: hpz:HPKB_0607 or trl:A3L10_05800

13. ADP:ATP adenylyltransferase, EC 2.7.7.53
   ATP + ADP → Phosphate + H+ + AppppA  (cytosol)
   Genes: hpz:HPKB_0607 or trl:A3L10_05800

14. Deoxyguanosine:orthophosphate ribosyltransferase, EC 2.4.2.1, 2.4.2.4
   Guanine + deoxyribose-1-phosphate → Deoxyguanosine + Phosphate  (cytosol)
   Genes: heb:U063_0174

15. Deoxyinosine:orthophosphate ribosyltransferase, EC 2.4.2.1, 2.4.2.4
   HYXN + deoxyribose-1-phosphate → Deoxyinosine + Phosphate  (cytosol)
   Genes: heb:U063_0174

16. Adp-Ribose Pyrophosphatase, EC 3.6.1.-, 3.6.1.13, 3.6.1.21
   ADPribose + H2O → AMP + 2 H+ + ribose-5-phosphate  (cytosol)
   Genes: ndo:DDD_3093

17. 6-N-(1,2-Dicarboxyethyl)Amp Amp-Lyase, EC 4.3.2.2
   SAICAR ⇌ AICAR + Fumarate  (cytosol)
   Genes: heb:U063_1428

18. 6-N-(1,2-dicarboxyethyl)AMP AMP-lyase, EC 4.3.2.2
   Adenylosuccinate ⇌ AMP + Fumarate  (cytosol)
   Genes: heb:U063_1428

19. Adenylate Cyclase, Nucleus, EC 4.6.1.1
   ATP → cAMP + PPi + H+  (cytosol)
   Genes: lep:Lepto7376_4199 or oni:Osc7112_4342

20. Adenosine 3',5'-Phosphate 5'-Nucleotidohydrolase, Nucleus, EC 3.1.4.17, 3.1.4.53
   H2O + cAMP → AMP + H+  (cytosol)
   Genes: nga:Ngar_c25140

21. Guanylate Cyclase, Nucleus, EC 4.6.1.1, 4.6.1.2
   GTP → cGMP + PPi + H+  (cytosol)
   Genes: lep:Lepto7376_4199 or oni:Osc7112_4342

22. 5'-Nucleotidase, EC 3.1.3.5
   H2O + AMP → Phosphate + Adenosine  (cytosol)
   Genes: tnr:Thena_1171 or heb:U063_0746

23. Purine Nucleoside Phosphorylase, EC 2.4.2.1
   Adenosine + Phosphate ⇌ Adenine + Ribose 1-phosphate  (cytosol)
   Genes: heb:U063_0174

24. Deoxyadenosine:orthophosphate ribosyltransferase, EC 2.4.2.1
   Adenine + deoxyribose-1-phosphate → Deoxyadenosine + Phosphate  (cytosol)
   Genes: heb:U063_0174

25. ADENPRIBOSYLTRAN-RXN, EC 2.4.2.7, 2.4.2.8
   PRPP + Adenine → PPi + AMP + H+  (cytosol)
   Genes: syf:Synpcc7942_2454 or heb:U063_0877

26. Inosine:Phosphate Alpha-D-Ribosyltransferase, EC 2.4.2.1, 2.4.2.15
   HYXN + Ribose 1-phosphate → Inosine + Phosphate  (cytosol)
   Genes: heb:U063_0174

27. 5'-AMP nucleotidase, EC 3.1.3.5, 3.1.3.99
   H2O + IMP ⇌ Phosphate + Inosine  (cytosol)
   Genes: tnr:Thena_1171 or heb:U063_0746

28. Xanthosine:Orthophosphate Ribosyltransferase, EC 2.4.2.-, 2.4.2.1
   XAN + Ribose 1-phosphate → Xanthosine + Phosphate  (cytosol)
   Genes: heb:U063_0174

29. Purine Nucleoside Phosphorylase, EC 2.4.2.1, 2.4.2.15
   Guanine + Ribose 1-phosphate → Guanosine + Phosphate  (cytosol)
   Genes: heb:U063_0174

30. 5'-AMP nucleotidase, EC 3.1.3.5
   H2O + GMP ⇌ Phosphate + Guanosine  (cytosol)
   Genes: tnr:Thena_1171 or heb:U063_0746

31. 2'-Deoxyadenosine 5'-monophosphate phosphohydrolase, EC 3.1.3.5
   H2O + dAMP → Phosphate + Deoxyadenosine  (cytosol)
   Genes: tnr:Thena_1171 or hsd:SD1D_2073 or heb:U063_0746

32. 3.6.4.9-RXN, EC 3.6.1.15, 3.6.1.3, 3.6.1.5
   H2O + ATP → ADP + Phosphate + H+  (cytosol)
   Genes: heb:U063_1524 or mmet:MCMEM_1767 or ddt:AAY81_02065 or heb:U063_1277

33. Sulfate Adenylyltransferase, EC 2.7.7.4
   PPi + APS → ATP + Sulfate  (cytosol)
   Genes: aol:S58_11700 or pmob:HG718_01310 or fla:SY85_11130 or bra:BRADO1063 or ahu:A6A40_03165 or ccoi:YSU_00810

34. Adenylylsulfate Kinase, EC 2.7.1.25
   ATP + APS ⇌ 3-phosphoadenylylsulfate + ADP + H+  (cytosol)
   Genes: aol:S58_11700 or pmob:HG718_01310 or bra:BRADO1063 or ahu:A6A40_03165

35. Gtp Diphosphokinase, EC 2.7.6.5
   ATP + GTP ⇌ AMP + 2 H+ + Guanosine 5'-triphosphate,3'-diphosphate  (cytosol)
   Genes: heb:U063_1080

36. Guanosine-5'-Triphosphate,3'-Diphosphate Pyrophosphatase, EC 3.6.1.11, 3.6.1.40
   Guanosine 5'-triphosphate,3'-diphosphate + H2O → Guanosine 3',5'-bis(diphosphate) + Phosphate + H+  (cytosol)
   Genes: heb:U063_0618

37. Guanosine-3',5'-bis(diphosphate) 3'-pyrophosphohydrolase, EC 3.1.7.2
   H2O + Guanosine 3',5'-bis(diphosphate) → PPi + GDP  (cytosol)
   Genes: heb:U063_1080

38. ATP:IDP phosphotransferase, EC 2.7.4.6
   IDP + ATP ⇌ ITP + ADP  (cytosol)
   Genes: hpa:HPAG1_0192

39. Inosine 5'-triphosphate pyrophosphohydrolase, EC 3.6.1.-, 3.6.1.19, 3.6.1.8
   H2O + ITP → PPi + 2 H+ + IMP  (cytosol)
   Genes: hhm:BN341_17700

40. ADENYLOSUCCINATE-SYNTHASE-RXN, EC 6.3.4.4
   GTP + L-Aspartate + IMP → Phosphate + GDP + 2 H+ + Adenylosuccinate  (cytosol)
   Genes: heb:U063_0597

41. IMP dehydrogenase, EC 1.1.1.205
   H2O + NAD + IMP ⇌ NADH + H+ + XMP  (cytosol)
   Genes: heb:U063_1133

42. Gmp Synthetase, EC 6.3.4.1, 6.3.5.2
   XMP + ATP + NH3 → PPi + AMP + 3 H+ + GMP  (cytosol)
   Genes: heb:U063_1357

43. Inosine-5'-Phosphate:Nadp+ Oxidoreductase (Aminating), EC 1.6.6.8, 1.7.1.7
   GMP + NADPH + 2 H+ → IMP + NADP + NH3  (cytosol)
   Genes: heb:U063_1159

44. Guanylate Kinase, EC 2.7.4.8
   ATP + H+ + GMP ⇌ GDP + ADP  (cytosol)
   Genes: hpa:HPAG1_0324

45. GMP synthase, EC 6.3.5.2
   H2O + ATP + L-Glutamine + XMP → PPi + AMP + L-Glutamate + 3 H+ + GMP  (cytosol)
   Genes: heb:U063_1357

46. Xanthosine 5'-Phosphate Phosphohydrolase, EC 3.1.3.5
   H2O + XMP → Phosphate + Xanthosine  (cytosol)
   Genes: tnr:Thena_1171 or heb:U063_0746

47. ATP:ADP phosphatransferase
   →
   Genes: hpa:HPAG1_0192 Closed in the default model.

48. Gdp Phosphotransferase, EC 2.7.4.6
   ATP + GDP ⇌ ADP + GTP  (cytosol)
   Genes: hpa:HPAG1_0192

49. Atp:Didp Phosphotransferase, EC 2.7.4.6
   dIDP + ATP ⇌ dITP + ADP  (cytosol)
   Genes: hpa:HPAG1_0192

50. 2'-Deoxyinosine-5'-triphosphate pyrophosphohydrolase, EC 3.6.1.-, 3.6.1.19
   H2O + dITP → dIMP + PPi + 2 H+  (cytosol)
   Genes: hhm:BN341_17700

51. 2',3'-Cyclic GMP 3'-nucleotidohydrolase, EC 3.1.4.16
   2',3'-Cyclic GMP + H2O ⇌ Gp + H+  (cytosol)
   Genes: heb:U063_0447

52. 3'-nucleotidase (GMP), EC 3.1.3.6
   H2O + Gp → Phosphate + Guanosine  (cytosol)
   Genes: heb:U063_0447

53. 2',3'-Cyclic AMP 3'-nucleotidohydrolase, EC 3.1.4.16
   2',3'-Cyclic AMP + H2O ⇌ 3'-AMP + H+  (cytosol)
   Genes: heb:U063_0447

54. 3'-Adenosine monophosphate phosphohydrolase, EC 3.1.3.6
   H2O + 3'-AMP → Phosphate + Adenosine  (cytosol)
   Genes: heb:U063_0447

55. XTP pyrophosphohydrolase, EC 3.6.1.-, 3.6.1.19, 3.6.1.66
   XTP + H2O → PPi + 2 H+ + XMP  (cytosol)
   Genes: hhm:BN341_17700

56. GTP diphosphohydrolase (diphosphate-forming), EC 3.6.1.19, 3.6.1.8
   H2O + GTP → PPi + 2 H+ + GMP  (cytosol)
   Genes: hhm:BN341_17700

57. Xmp:Pyrophosphate Phosphoribosyltransferase, EC 2.4.2.22, 2.4.2.8
   PRPP + XAN → PPi + H+ + XMP  (cytosol)
   Genes: heb:U063_1039

58. Diphosphate 5-Phospho-Alpha-D-Ribosyltransferase, EC 2.4.2.22, 2.4.2.7, 2.4.2.8
   PRPP + Guanine → PPi + H+ + GMP  (cytosol)
   Genes: heb:U063_1039 or syf:Synpcc7942_2454 or heb:U063_0877

59. 1-(5'-Phosphoribosyl)-5-Amino-4-Imidazolecarboxamide:Pyrophosphate Phosphoribosyltransferase, EC 2.4.2.7
   5-Amino-4-imidazolecarboxyamide + PRPP → AICAR + PPi + H+  (cytosol)
   Genes: syf:Synpcc7942_2454 or heb:U063_0877